Pathway: Biosynthesis of cofactors - Bifidobacterium pseudolongum
KEGG pathway bpsp01240
Organism: Bifidobacterium pseudolongum (Prokaryotes > Bacteria > Actinomycetota > Bifidobacterium)
Projected from a reference pathway through KEGG orthologs, so not all of it need apply to this organism.
Class: Pathway map

## De novo pyrimidine biosynthesis, glutamine (+ PRPP) => UMP (module M00051, complete in this genome)
1) L-Glutamine => Carbamoyl phosphate. 2 ATP + L-Glutamine + HCO3- + H2O <=> 2 ADP + Orthophosphate + L-Glutamate + Carbamoyl phosphate (R00575, EC 6.3.5.5). Catalysed by carbamoyl-phosphate synthase large subunit: carB (AH67_03465); carbamoyl-phosphate synthase small subunit: AH67_03460.
2) Carbamoyl phosphate => N-Carbamoyl-L-aspartate. Carbamoyl phosphate + L-Aspartate <=> Orthophosphate + N-Carbamoyl-L-aspartate (R01397, EC 2.1.3.2). Catalysed by aspartate carbamoyltransferase catalytic subunit: AH67_04760; aspartate carbamoyltransferase regulatory subunit: AH67_04755.
3) N-Carbamoyl-L-aspartate => (S)-Dihydroorotate. (S)-Dihydroorotate + H2O <=> N-Carbamoyl-L-aspartate (R01993, EC 3.5.2.3). Catalysed by dihydroorotase: AH67_04750.
4) (S)-Dihydroorotate => Orotate. (S)-Dihydroorotate + Quinone <=> Orotate + Hydroquinone (R01868, EC 1.3.5.2). Catalysed by dihydroorotate dehydrogenase: AH67_07345. Alternatively: (S)-Dihydroorotate + NAD+ <=> Orotate + H+ + NADH (R01869, EC 1.3.1.14). Catalysed by dihydroorotate dehydrogenase electron transfer subunit: AH67_04740; dihydroorotate dehydrogenase (NAD+) catalytic subunit: AH67_04735.
5) Orotate + 5-Phospho-alpha-D-ribose 1-diphosphate => Orotidine 5'-phosphate. Orotidine 5'-phosphate + Diphosphate <=> Orotate + 5-Phospho-alpha-D-ribose 1-diphosphate (R01870, EC 2.4.2.10). Catalysed by orotate phosphoribosyltransferase: AH67_04730, AH67_07940.
6) Orotidine 5'-phosphate => UMP. Orotidine 5'-phosphate <=> UMP + CO2 (R00965, EC 4.1.1.23). Catalysed by orotidine-5'-phosphate decarboxylase: AH67_03470, AH67_04745.

## Adenine ribonucleotide biosynthesis, IMP => ADP,ATP (module M00049, partly present)
1) IMP => N6-(1,2-Dicarboxyethyl)-AMP. GTP + IMP + L-Aspartate <=> GDP + Orthophosphate + N6-(1,2-Dicarboxyethyl)-AMP (R01135, EC 6.3.4.4). Catalysed by adenylosuccinate synthase: AH67_00630.
2) N6-(1,2-Dicarboxyethyl)-AMP => AMP. N6-(1,2-Dicarboxyethyl)-AMP <=> Fumarate + AMP (R01083, EC 4.3.2.2). Catalysed by adenylosuccinate lyase: AH67_03555.
3) AMP => ADP. ATP + AMP <=> 2 ADP (R00127, EC 2.7.4.3). Catalysed by adenylate kinase: AH67_02185.
4) ADP => ATP. Reaction R00331. No gene is listed for this step.

## Pyrimidine ribonucleotide biosynthesis, UMP => UDP/UTP,CDP/CTP (module M00052, partly present)
1) UMP <=> UDP. ATP + UMP <=> ADP + UDP (R00158, EC 2.7.4.22). Catalysed by uridylate kinase: AH67_04210.
2) UDP <=> UTP. Reaction R00156. No gene is listed for this step.
3) UTP => CTP. ATP + UTP + Ammonia <=> ADP + Orthophosphate + CTP (R00571, EC 6.3.4.2). Catalysed by CTP synthase: AH67_04945. Alternatively: ATP + UTP + L-Glutamine + H2O <=> ADP + Orthophosphate + CTP + L-Glutamate (R00573, EC 6.3.4.2). Catalysed by CTP synthase: AH67_04945.
4) CTP <=> CDP. Reaction R00570. No gene is listed for this step.

## C1-unit interconversion, prokaryotes (module M00140, partly present)
1) Tetrahydrofolate => 5,10-Methylenetetrahydrofolate. Reaction R00945. No gene is listed for this step.
2) 5,10-Methylenetetrahydrofolate <=> 5,10-Methenyltetrahydrofolate. 5,10-Methylenetetrahydrofolate + NADP+ <=> 5,10-Methenyltetrahydrofolate + NADPH (R01220, EC 1.5.1.5). Catalysed by methylenetetrahydrofolate dehydrogenase (NADP+) / methenyltetrahydrofolate cyclohydrolase: AH67_05485.
3) 5,10-Methenyltetrahydrofolate <=> 10-Formyltetrahydrofolate. 5,10-Methenyltetrahydrofolate + H2O <=> 10-Formyltetrahydrofolate + H+ (R01655, EC 3.5.4.9). Catalysed by methylenetetrahydrofolate dehydrogenase (NADP+) / methenyltetrahydrofolate cyclohydrolase: AH67_05485.
4) 10-Formyltetrahydrofolate => Tetrahydrofolate. Tetrahydrofolate + Formate + ATP <=> ADP + Orthophosphate + 10-Formyltetrahydrofolate (R00943, EC 6.3.4.3). Catalysed by formate--tetrahydrofolate ligase: AH67_01180.

## Further reactions
L-Glutamate => L-Glutamyl-tRNA(Glu). tRNA(Glu) + L-Glutamate + ATP <=> L-Glutamyl-tRNA(Glu) + Diphosphate + AMP (R05578, EC 6.1.1.17). Catalysed by glutamyl-tRNA synthetase: AH67_01210.
Uroporphyrinogen III => Coproporphyrinogen III. Uroporphyrinogen III <=> Coproporphyrinogen III + 4 CO2 (R03197, EC 4.1.1.37). Catalysed by uroporphyrinogen decarboxylase: AH67_02440.
Riboflavin => FMN. ATP + Riboflavin <=> ADP + FMN (R00549, EC 2.7.1.26). Catalysed by riboflavin kinase / FMN adenylyltransferase: AH67_02285.
FMN => FAD. ATP + FMN <=> Diphosphate + FAD (R00161, EC 2.7.7.2). Catalysed by riboflavin kinase / FMN adenylyltransferase: AH67_02285.
4-Amino-2-methyl-5-(phosphooxymethyl)pyrimidine => 4-Amino-5-hydroxymethyl-2-methylpyrimidine diphosphate. ATP + 4-Amino-2-methyl-5-(phosphooxymethyl)pyrimidine <=> ADP + 4-Amino-5-hydroxymethyl-2-methylpyrimidine diphosphate (R04509, EC 2.7.4.7). Catalysed by hydroxymethylpyrimidine kinase / phosphomethylpyrimidine kinase / thiamine-phosphate diphosphorylase: AH67_06675.
4-Amino-5-hydroxymethyl-2-methylpyrimidine diphosphate + 2-(2-Carboxy-4-methylthiazol-5-yl)ethyl phosphate => Thiamin monophosphate. 4-Amino-5-hydroxymethyl-2-methylpyrimidine diphosphate + 2-(2-Carboxy-4-methylthiazol-5-yl)ethyl phosphate <=> Thiamin monophosphate + Diphosphate + CO2 (R10712, EC 2.5.1.3). Catalysed by hydroxymethylpyrimidine kinase / phosphomethylpyrimidine kinase / thiamine-phosphate diphosphorylase: AH67_06675.
1,4-Dihydroxy-2-naphthoate + all-trans-Polyprenyl diphosphate => Demethylmenaquinol. all-trans-Polyprenyl diphosphate + 1,4-Dihydroxy-2-naphthoate <=> Demethylmenaquinol + Diphosphate + CO2 (R10757, EC 2.5.1.74). Catalysed by 1,4-dihydroxy-2-naphthoate polyprenyltransferase: AH67_02460.
Nicotinate D-ribonucleotide => Deamino-NAD+. ATP + Nicotinate D-ribonucleotide <=> Diphosphate + Deamino-NAD+ (R03005, EC 2.7.7.18). Catalysed by nicotinate-nucleotide adenylyltransferase: AH67_04040.
Deamino-NAD+ => NAD+. ATP + Deamino-NAD+ + L-Glutamine + H2O <=> AMP + Diphosphate + NAD+ + L-Glutamate (R00257, EC 6.3.5.1). Catalysed by NAD+ synthase (glutamine-hydrolysing): AH67_05915.
D-Fructose 6-phosphate => D-Mannose 6-phosphate. D-Mannose 6-phosphate <=> D-Fructose 6-phosphate (R00772, EC 5.3.1.8). Catalysed by mannose-6-phosphate isomerase: AH67_02495.
7,8-Dihydroneopterin => 6-(Hydroxymethyl)-7,8-dihydropterin. 7,8-Dihydroneopterin <=> Glycolaldehyde + 6-(Hydroxymethyl)-7,8-dihydropterin (R03504, EC 4.1.2.25). Catalysed by dihydroneopterin aldolase / 2-amino-4-hydroxy-6-hydroxymethyldihydropteridine diphosphokinase: AH67_02775.
Dihydropteroate => Dihydrofolate. ATP + Dihydropteroate + L-Glutamate <=> ADP + Orthophosphate + Dihydrofolate (R02237, EC 6.3.2.12, 6.3.2.17). Catalysed by dihydrofolate synthase / folylpolyglutamate synthase: AH67_06395.
Dihydrofolate <=> Tetrahydrofolate. Tetrahydrofolate + NAD+ <=> Dihydrofolate + NADH + H+ (R00936, EC 1.5.1.3). Catalysed by dihydrofolate reductase: AH67_02530.
Dihydrofolate <=> Tetrahydrofolate. Tetrahydrofolate + NADP+ <=> Dihydrofolate + NADPH + H+ (R00939, EC 1.5.1.3). Catalysed by dihydrofolate reductase: AH67_02530.
D-Glucose 1-phosphate => UDP-glucose. UTP + D-Glucose 1-phosphate <=> Diphosphate + UDP-glucose (R00289, EC 2.7.7.9). Catalysed by UTP--glucose-1-phosphate uridylyltransferase: AH67_04365.
UDP-glucose => UDP-glucuronate. UDP-glucose + H2O + 2 NAD+ <=> UDP-glucuronate + 2 NADH + 2 H+ (R00286, EC 1.1.1.22). Catalysed by UDPglucose 6-dehydrogenase: AH67_07490.
2-Oxo-3-hydroxy-4-phosphobutanoate <=> O-Phospho-4-hydroxy-L-threonine. O-Phospho-4-hydroxy-L-threonine + 2-Oxoglutarate <=> 2-Oxo-3-hydroxy-4-phosphobutanoate + L-Glutamate (R05085, EC 2.6.1.52). Catalysed by phosphoserine aminotransferase: AH67_02500.
2-Dehydropantoate => (R)-Pantoate. (R)-Pantoate + NADP+ <=> 2-Dehydropantoate + NADPH + H+ (R02472, EC 1.1.1.169). Catalysed by 2-dehydropantoate 2-reductase: AH67_06855.
Thiamine => Thiamin diphosphate. ATP + Thiamine <=> AMP + Thiamin diphosphate (R00619, EC 2.7.6.2). Catalysed by thiamine pyrophosphokinase: AH67_06345.
L-Valine <=> 3-Methyl-2-oxobutanoic acid. L-Valine + 2-Oxoglutarate <=> 3-Methyl-2-oxobutanoic acid + L-Glutamate (R01214, EC 2.6.1.42). Catalysed by branched-chain amino acid aminotransferase: AH67_04835.
Pantothenate => D-4'-Phosphopantothenate. ATP + Pantothenate <=> ADP + D-4'-Phosphopantothenate (R03018, EC 2.7.1.33). Catalysed by type III pantothenate kinase: AH67_03155.
Dephospho-CoA => CoA. ATP + Dephospho-CoA <=> ADP + CoA (R00130, EC 2.7.1.24). Catalysed by dephospho-CoA kinase: AH67_05475.
L-Glutamate => gamma-L-Glutamyl-L-cysteine. ATP + L-Glutamate + L-Cysteine <=> ADP + Orthophosphate + gamma-L-Glutamyl-L-cysteine (R00894, EC 6.3.2.2). Catalysed by glutamate---cysteine ligase: AH67_07105.
D-Ribose 5-phosphate + D-Glyceraldehyde 3-phosphate + L-Glutamine => Pyridoxal phosphate. D-Ribose 5-phosphate + D-Glyceraldehyde 3-phosphate + L-Glutamine <=> Pyridoxal phosphate + L-Glutamate + 3 H2O + Orthophosphate (R10089, EC 4.3.3.6). Catalysed by pyridoxal 5'-phosphate synthase pdxS subunit: AH67_07530; pyridoxal 5'-phosphate synthase pdxT subunit: AH67_07535.
Chorismate => 4-Amino-4-deoxychorismate. Chorismate + L-Glutamine <=> 4-Amino-4-deoxychorismate + L-Glutamate (R01716, EC 2.6.1.85). Catalysed by para-aminobenzoate synthetase component II: AH67_00410.
4-Methyl-5-(2-phosphooxyethyl)thiazole + 4-Amino-5-hydroxymethyl-2-methylpyrimidine diphosphate => Thiamin monophosphate. 4-Amino-5-hydroxymethyl-2-methylpyrimidine diphosphate + 4-Methyl-5-(2-phosphooxyethyl)thiazole <=> Diphosphate + Thiamin monophosphate (R03223, EC 2.5.1.3). Catalysed by hydroxymethylpyrimidine kinase / phosphomethylpyrimidine kinase / thiamine-phosphate diphosphorylase: AH67_06675.
NAD+ => NADP+. ATP + NAD+ <=> ADP + NADP+ (R00104, EC 2.7.1.23). Catalysed by NAD+ kinase: AH67_04010.
Dihydrofolate <=> Folate. Dihydrofolate + NAD+ <=> Folate + NADH + H+ (R02235, EC 1.5.1.3). Catalysed by dihydrofolate reductase: AH67_02530.
Folate => Tetrahydrofolate. Tetrahydrofolate + 2 NAD+ <=> Folate + 2 NADH + 2 H+ (R00937, EC 1.5.1.3). Catalysed by dihydrofolate reductase: AH67_02530.
Tetrahydrofolate <=> THF-L-glutamate. ATP + Tetrahydrofolate + L-Glutamate <=> ADP + Orthophosphate + THF-L-glutamate (R00942, EC 6.3.2.17). Catalysed by dihydrofolate synthase / folylpolyglutamate synthase: AH67_06395.
Folate => Tetrahydrofolate. Tetrahydrofolate + 2 NADP+ <=> Folate + 2 NADPH + 2 H+ (R00940, EC 1.5.1.3). Catalysed by dihydrofolate reductase: AH67_02530.
Dihydrofolate <=> Folate. Dihydrofolate + NADP+ <=> Folate + NADPH + H+ (R02236, EC 1.5.1.3). Catalysed by dihydrofolate reductase: AH67_02530.
Thiamine => 5-(2-Hydroxyethyl)-4-methylthiazole + 4-Amino-5-hydroxymethyl-2-methylpyrimidine. Thiamine + H2O <=> 4-Amino-5-hydroxymethyl-2-methylpyrimidine + 5-(2-Hydroxyethyl)-4-methylthiazole + H+ (R02133, EC 3.5.99.2). Catalysed by thiaminase (transcriptional activator TenA): AH67_03755.
4-Amino-5-hydroxymethyl-2-methylpyrimidine => 4-Amino-2-methyl-5-(phosphooxymethyl)pyrimidine. ATP + 4-Amino-5-hydroxymethyl-2-methylpyrimidine <=> ADP + 4-Amino-2-methyl-5-(phosphooxymethyl)pyrimidine (R03471, EC 2.7.1.49). Catalysed by hydroxymethylpyrimidine kinase / phosphomethylpyrimidine kinase / thiamine-phosphate diphosphorylase: AH67_06675.
5-(2-Hydroxyethyl)-4-methylthiazole => 4-Methyl-5-(2-phosphooxyethyl)thiazole. ATP + 5-(2-Hydroxyethyl)-4-methylthiazole <=> ADP + 4-Methyl-5-(2-phosphooxyethyl)thiazole (R04448, EC 2.7.1.50). Catalysed by hydroxyethylthiazole kinase: AH67_06670.
Enzyme N6-(dihydrolipoyl)lysine <=> Enzyme N6-(lipoyl)lysine. Enzyme N6-(dihydrolipoyl)lysine + NAD+ <=> Enzyme N6-(lipoyl)lysine + NADH + H+ (R07618, EC 1.8.1.4). Catalysed by dihydrolipoyl dehydrogenase: AH67_03835.
Pyridoxal <=> Pyridoxal phosphate. ATP + Pyridoxal <=> ADP + Pyridoxal phosphate (R00174, EC 2.7.1.35). Catalysed by pyridoxine kinase: AH67_05810.
L-Methionine => S-Adenosyl-L-methionine. Orthophosphate + Diphosphate + S-Adenosyl-L-methionine <=> ATP + L-Methionine + H2O (R00177, EC 2.5.1.6). Catalysed by S-adenosylmethionine synthetase: AH67_03490.
Nicotinamide => Nicotinate. Nicotinamide + H2O <=> Nicotinate + Ammonia (R01268, EC 3.5.1.19). Catalysed by nicotinamidase/pyrazinamidase: AH67_06145.
Nicotinate => Nicotinate D-ribonucleotide. Nicotinate D-ribonucleotide + Diphosphate + ADP + Orthophosphate <=> Nicotinate + 5-Phospho-alpha-D-ribose 1-diphosphate + ATP + H2O + H+ (R01724, EC 6.3.4.21). Catalysed by nicotinate phosphoribosyltransferase: AH67_01480.
Pyridoxine <=> Pyridoxine phosphate. ATP + Pyridoxine <=> ADP + Pyridoxine phosphate (R01909, EC 2.7.1.35). Catalysed by pyridoxine kinase: AH67_05810.
Octanoic acid => [Lipoyl-carrier protein E2]-N6-octanoyl-L-lysine. ATP + Octanoic acid + Lipoyl-carrier protein E2 <=> [Lipoyl-carrier protein E2]-N6-octanoyl-L-lysine + AMP + Diphosphate (R12429, EC 6.3.1.20). Catalysed by lipoate---protein ligase: AH67_07365.
7,8-Dihydrobiopterin => Tetrahydrobiopterin. Tetrahydrobiopterin + NADP+ <=> 7,8-Dihydrobiopterin + NADPH + H+ (R11765, EC 1.5.1.3). Catalysed by dihydrofolate reductase: AH67_02530.
THF-polyglutamate <=> THF-polyglutamate. ATP + THF-polyglutamate(n) + L-Glutamate <=> ADP + Orthophosphate + THF-polyglutamate(n+1) (R04241, EC 6.3.2.17). Catalysed by dihydrofolate synthase / folylpolyglutamate synthase: AH67_06395.

## Modules complete in this genome
De novo pyrimidine biosynthesis, glutamine (+ PRPP) => UMP (M00051)
Pyridoxal phosphate biosynthesis, R5P + glyceraldehyde-3P + glutamine => pyridoxal-P (M00916)
